One subsystem of Path2Models BMID000000142396, a genome-scale metabolic model of Mycobacterium tuberculosis UT205: 3 reactions and 2 genes.
The model assigns no subsystems; reactions are grouped by the KEGG pathway of their KEGG reaction, so a group may be only a fragment of its pathway. Arrows are two-way because the pipeline did not curate directions.

- 3-methyl-2-oxobutanoate + L-glutamate <-> L-valine zwitterion + 2-oxoglutarate in the intracellular. L-Valine:2-oxoglutarate aminotransferase (EC 2.6.1.42, 2.6.1.6), encoded by UDA_2210c or UDA_0337c.
- 2-oxoglutarate + L-isoleucine zwitterion <-> (S)-3-methyl-2-oxovalerate + L-glutamate in the intracellular. L-Isoleucine:2-oxoglutarate aminotransferase (EC 2.6.1.42, 2.6.1.67), encoded by UDA_2210c.
- 4-methyl-2-oxopentanoate + L-glutamate <-> L-leucine zwitterion + 2-oxoglutarate in the intracellular. L-Leucine:2-oxoglutarate aminotransferase (EC 2.6.1.42, 2.6.1.6, 2.6.1.67), encoded by UDA_2210c.

Subsystem: Glucosinolate biosynthesis